Cardiolipin Biosynthesis CL(8:0/i-16:0/i-18:0/i-21:0) (SMP0438362)

Organism: Homo sapiens
Category: Metabolite Pathway / Metabolic

Summary:
Cardiolipin (CL) is an important component of the inner mitochondrial membrane where it constitutes about 20% of the total lipid composition. It is essential for the optimal function of numerous enzymes that are involved in mitochondrial energy metabolism (Wikipedia). Cardiolipin biosynthesis occurs mainly in the mitochondria, but there also exists an alternative synthesis route for CDP-diacylglycerol that takes place in the endoplasmic reticulum. This second route may supplement this pathway. All membrane-localized enzymes are coloured dark green in the image. First, dihydroxyacetone phosphate (or glycerone phosphate) from glycolysis is used by the cytosolic enzyme glycerol-3-phosphate dehydrogenase [NAD(+)] to synthesize sn-glycerol 3-phosphate. Second, the mitochondrial outer membrane enzyme glycerol-3-phosphate acyltransferase esterifies an acyl-group to the sn-1 position of sn-glycerol 3-phosphate to form 1-acyl-sn-glycerol 3-phosphate (lysophosphatidic acid or LPA). Third, the enzyme 1-acyl-sn-glycerol-3-phosphate acyltransferase converts LPA into phosphatidic acid (PA or 1,2-diacyl-sn-glycerol 3-phosphate) by esterifying an acyl-group to the sn-2 position of the glycerol backbone. PA is then transferred to the inner mitochondrial membrane to continue cardiolipin synthesis. Fourth, magnesium-dependent phosphatidate cytidylyltransferase catalyzes the conversion of PA into CDP-diacylglycerol. Fifth, CDP-diacylglycerol--glycerol-3-phosphate 3-phosphatidyltransferase synthesizes phosphatidylglycerophosphate (PGP). Sixth, phosphatidylglycerophosphatase and protein-tyrosine phosphatase dephosphorylates PGP to form phosphatidylglycerol (PG). Last, cardiolipin synthase catalyzes the synthesis of cardiolipin by transferring a phosphatidyl group from a second CDP-diacylglycerol to PG. It requires a divalent metal cation cofactor.

References:
PMID 16678169, PMID 21173190, PMID 22409430, PMID 18238778, PMID 16460752, PMID 24549054, PMID 7772607, PMID 14702039, PMID 17974005